# Cardiolipin Biosynthesis CL(16:0/18:0/20:1(13Z)/22:1(13Z)) (SMP0081007, PW082023)

Organism: Arabidopsis thaliana
Category: Metabolite Pathway / Metabolic

## Description
Cardiolipin (CL) is an important component of the inner mitochondrial membrane, and it is essential for the optimal function of numerous enzymes that are involved in mitochondrial energy metabolism (Wikipedia). Cardiolipin biosynthesis occurs mainly in the mitochondria. All membrane-localized enzymes are coloured dark green in the image. First, dihydroxyacetone phosphate (or glycerone phosphate) from glycolysis is used by the chloroplastic enzyme glycerol-3-phosphate dehydrogenase [NAD(+)] to synthesize sn-glycerol 3-phosphate. Second, the mitochondrial enzyme glycerol-3-phosphate acyltransferase esterifies an acyl-group to the sn-1 position of sn-glycerol 3-phosphate to form 1-acyl-sn-glycerol 3-phosphate (lysophosphatidic acid or LPA). Third, the enzyme 1-acyl-sn-glycerol-3-phosphate acyltransferase converts LPA into phosphatidic acid (PA or 1,2-diacyl-sn-glycerol 3-phosphate) by esterifying an acyl-group to the sn-2 position of the glycerol backbone. PA is then transferred to the inner mitochondrial membrane to continue cardiolipin synthesis. Fourth, magnesium-dependent phosphatidate cytidylyltransferase catalyzes the conversion of PA into CDP-diacylglycerol. Fifth, CDP-diacylglycerol--glycerol-3-phosphate 3-phosphatidyltransferase synthesizes phosphatidylglycerophosphate (PGP). Sixth, phosphatidylglycerophosphatase and protein-tyrosine phosphatase dephosphorylates PGP to form phosphatidylglycerol (PG). Last, cardiolipin synthase catalyzes the synthesis of cardiolipin by transferring a phosphatidyl group from a second CDP-diacylglycerol to PG. It requires a divalent metal cation cofactor.

## Proteins
Cardiolipin synthase (CMP-forming), mitochondrial (CLS, Q93YW7); Phosphatidate cytidylyltransferase 1 (CDS1, O04928); 1-acyl-sn-glycerol-3-phosphate acyltransferase 3 (LPAT3, Q9SYC8); Putative dual specificity protein phosphatase DSP8 (AT2G35680, Q9ZQP1); glycerol-3-phosphate acyltransferase 1 (GPAT1, Q9SHJ5); CDP-diacylglycerol--glycerol-3-phosphate 3-phosphatidyltransferase 1, chloroplastic (PGP1, O80952); Glycerol-3-phosphate dehydrogenase [NAD(+)] 1, chloroplastic (DHAPRD, Q9SCX9)

## Metabolites
CDP-DG(16:0/18:0); CDP-DG(20:1(13Z)/22:1(13Z)); CL(16:0/18:0/20:1(13Z)/22:1(13Z)); Coenzyme A; Cytidine monophosphate; Cytidine triphosphate; Dihydroxyacetone phosphate; Glycerol 3-phosphate; Hydrogen Ion; LPA(16:0/0:0); NAD; NADH; PA(16:0/18:0); PG(16:0/18:0); PGP(16:0/18:0); Palmityl-CoA; Phosphate; Pyrophosphate; Stearoyl-CoA; Water

## Steps
1. NADH + Dihydroxyacetone phosphate + Hydrogen Ion => NAD + Glycerol 3-phosphate; enzyme: Glycerol-3-phosphate dehydrogenase [NAD(+)], chloroplastic (DHAPRD)
2. Palmityl-CoA + Glycerol 3-phosphate => Coenzyme A + LPA(16:0/0:0); enzyme: glycerol-3-phosphate acyltransferase 1 (GPAT1)
3. Stearoyl-CoA + LPA(16:0/0:0) => Coenzyme A + PA(16:0/18:0); enzyme: 1-acyl-sn-glycerol-3-phosphate acyltransferase 3 (LPAT3)
4. Transport: PA(16:0/18:0) [Mitochondrial Outer Membrane] => PA(16:0/18:0) [Mitochondrial Inner Membrane]
5. Cytidine triphosphate + PA(16:0/18:0) => CDP-DG(16:0/18:0) + Pyrophosphate; enzyme: Phosphatidate cytidylyltransferase 1 (CDS1); EC 2.7.7.41
6. CDP-DG(16:0/18:0) + Glycerol 3-phosphate => Cytidine monophosphate + PGP(16:0/18:0); enzyme: CDP-diacylglycerol--glycerol-3-phosphate 3-phosphatidyltransferase 1, chloroplastic (PGP1); EC 2.7.8.5
7. Water + PGP(16:0/18:0) => PG(16:0/18:0) + Phosphate; enzyme: Putative dual specificity protein phosphatase DSP8 (AT2G35680)
8. PG(16:0/18:0) + CDP-DG(20:1(13Z)/22:1(13Z)) => Cytidine monophosphate + CL(16:0/18:0/20:1(13Z)/22:1(13Z)); enzyme: Cardiolipin synthase (CMP-forming), mitochondrial (CLS)

## Linked pathways
Glycolysis via Dihydroxyacetone phosphate

## References
PMID 22409430, PMID 22303259, PMID 9628582, PMID 27862469, PMID 14593172, PMID 12897259, PMID 11130712, PMID 14993207, PMID 9085581, PMID 12068104, PMID 10617197